One subsystem of Path2Models BMID000000141084, a genome-scale metabolic model of Stackebrandtia nassauensis (strain DSM 44728 / NRRL B-16338 / NBRC 102104 / LLR-40K-21): 21 reactions and 27 genes.
The model assigns no subsystems; reactions are grouped by the KEGG pathway of their KEGG reaction, so a group may be only a fragment of its pathway. Arrows are two-way because the pipeline did not curate directions.

1. Acetyl-CoA:acetyl-CoA C-acetyltransferase, EC 2.3.1.16, 2.3.1.9
   CoA + acetoacetyl-CoA(4-) <=> 2 acetyl-CoA(4-)  (intracellular)
   Genes: Snas_0957 or Snas_3019 or Snas_3891 or Snas_5999

2. 3-Oxopropanoate:NAD+ oxidoreductase (decarboxylating, CoA-acetylating), EC 1.2.1.-, 1.2.1.18, 1.2.1.27
   CoA + 3-oxopropanoate + NAD(+) <=> NADH(2-) + CO(2) + acetyl-CoA(4-)  (intracellular)
   Genes: Snas_0658 or MetaCyc_GHHC_669_MONOMER

3. 3-Oxopropanoate:NADP+ oxidoreductase (decarboxylating, CoA-acetylating), EC 1.2.1.-, 1.2.1.18
   CO(2) + acetyl-CoA(4-) + NADPH <=> CoA + 3-oxopropanoate + NADP(+)  (intracellular)
   Genes: Snas_0658

4. beta-alanine:2-oxoglutarate aminotransferase, EC 2.6.1.19, 2.6.1.55
   3-oxopropanoate + L-glutamate <=> beta-alanine zwitterion + 2-oxoglutarate  (intracellular)
   Genes: Snas_1916 or Snas_4970

5. L-Alanine:3-oxopropanoate aminotransferase, EC 2.6.1.18
   3-oxopropanoate + L-alanine zwitterion <=> beta-alanine zwitterion + pyruvate  (intracellular)
   Genes: Snas_1916 or Snas_4970

6. 3-oxopropanoate:NADP+ oxidoreductase (CoA-malonylating), EC 1.2.1.-, 1.2.1.18, 1.2.1.75
   H(+) + malonyl-CoA(5-) + NADPH <=> CoA + 3-oxopropanoate + NADP(+)  (intracellular)
   Genes: Snas_0658

7. Acetyl-CoA:carbon-dioxide ligase (ADP-forming), EC 6.4.1.2
   H(+) + malonyl-CoA(5-) + ADP + phosphate <=> acetyl-CoA(4-) + ATP + bicarbonate  (intracellular)
   Genes: Snas_0123 or Snas_0213 or Snas_0782

8. Propanoyl-CoA:carbon-dioxide ligase (ADP-forming), EC 6.4.1.3
   H(+) + (S)-methylmalonyl-CoA(5-) + ADP + phosphate <=> ATP + bicarbonate + propionyl-CoA(4-)  (intracellular)
   Genes: Snas_0792

9. (S)-Methylmalonate semialdehyde:NAD+ oxidoreductase (CoA-propanoylating), EC 1.2.1.27
   CoA + NAD(+) + (S)-methylmalonate semialdehyde <=> NADH(2-) + CO(2) + propionyl-CoA(4-)  (intracellular)
   Genes: Snas_0658

10. 3-Oxopropanoate:NAD+ oxidoreductase (decarboxylating, CoA-acetylating), EC 1.2.1.18
   H(+) + NADH(2-) + (R)-methylmalonyl-CoA(5-) <=> CoA + NAD(+) + (S)-methylmalonate semialdehyde  (intracellular)
   Genes: Snas_0658

11. Propane-1,3-diol:NAD+ 1-oxidoreductase, EC 1.1.1.1, 1.1.1.202
   H(+) + NADH(2-) + propanal <=> propan-1-ol + NAD(+)  (intracellular)
   Genes: MetaCyc_GHHC_3730_MONOMER

12. Propionyladenylate:CoA propionyltransferase, EC 6.2.1.1, 6.2.1.17
   H(+) + AMP + propionyl-CoA(4-) <=> CoA + propanoyl-AMP(1-)  (intracellular)
   Genes: Snas_0873 or Snas_2842 or Snas_3465

13. ATP:propanoate adenylyltransferase, EC 2.8.3.1, 6.2.1.1, 6.2.1.17
   H(+) + ATP + propionate <=> diphosphate(3-) + propanoyl-AMP(1-)  (intracellular)
   Genes: Snas_0873 or Snas_2842 or Snas_3465

14. Propanoyl-CoA:(acceptor) 2,3-oxidoreductase, EC 1.3.8.7, 1.3.99.3
   Electron-transferring flavoprotein + propionyl-CoA(4-) <=> a reduced electron-transfer flavoprotein + acryloyl-CoA(4-)  (intracellular)
   Genes: Snas_2907

15. 3-Hydroxypropionyl-CoA hydro-lyase, EC 4.2.1.116, 4.2.1.17
   H2O + acryloyl-CoA(4-) <=> 3-hydroxypropanoyl-CoA(4-)  (intracellular)
   Genes: Snas_1504 or Snas_3890

16. ATP:propanoate phosphotransferase, EC 2.7.2.1, 2.7.2.15
   ATP + propionate <=> propanoyl phosphate + ADP  (intracellular)
   Genes: Snas_3236

17. 1-aminocyclopropane-1-carboxylate aminohydrolase (isomerizing), EC 3.5.99.7
   NH4(+) + 2-oxobutanoate <=> 1-aminocyclopropanecarboxylic acid zwitterion + H2O  (intracellular)
   Genes: Snas_1895

18. Succinate:CoA ligase (ADP-forming), EC 6.2.1.4, 6.2.1.5
   ADP + phosphate + succinyl-CoA(5-) <=> CoA + succinate(2-) + ATP  (intracellular)
   Genes: Snas_0604 or Snas_0605

19. Succinate:CoA ligase (GDP-forming), EC 6.2.1.4
   H(+) + CoA + succinate(2-) + GTP <=> GDP(2-) + phosphate + succinyl-CoA(5-)  (intracellular)
   Genes: Snas_0604 or Snas_0605

20. (R)-Methylmalonyl-CoA CoA-carbonylmutase, EC 5.4.99.2
   succinyl-CoA(5-) <=> (R)-methylmalonyl-CoA(5-)  (intracellular)
   Genes: Snas_0775 or Snas_1393 or Snas_6220

21. Methylmalonyl-CoA epimerase, EC 5.1.99.1
   (R)-methylmalonyl-CoA(5-) <=> (S)-methylmalonyl-CoA(5-)  (intracellular)
   Genes: Snas_6000

Subsystem: Propanoate metabolism